AGORA2 Clostridium botulinum F str 230613: Purine catabolism
Organism: Clostridium botulinum F str 230613
12 reactions and 18 genes.

- 5-amino-1-(5-phospho-D-ribosyl)imidazole-4-carboxylate + H+ -> 5-amino-1-(5-phospho-D-ribosyl)imidazole + CO2 in the cytosol. 5aizc decarboxylase (EC 4.1.1.21), encoded by ((g.3249.peg.2934)) or ((g.3249.peg.2934)).
- Adenosine + H2O + H+ -> Inosine + Ammonium in the cytosol. Adenosine Deaminase (EC 3.5.4.4), encoded by g.3249.peg.803 or g.3249.peg.886.
- Inosine + phosphate <-> Hypoxanthine + alpha-D-Ribose 1-phosphate in the cytosol. Purine-Nucleoside Phosphorylase (Inosine) (EC 2.4.2.1, 2.4.2.15), encoded by g.3249.peg.481.
- Deoxyinosine + phosphate <-> 2-Deoxy-D-ribose 1-phosphate + Hypoxanthine in the cytosol. Purine-Nucleoside Phosphorylase (Deoxyinosine) (EC 2.4.2.1, 2.4.2.4), encoded by g.3249.peg.481.
- 2-deoxyadenosine + phosphate <-> 2-Deoxy-D-ribose 1-phosphate + Adenine in the cytosol. Purine-Nucleoside Phosphorylase (Deoxyadenosine) (EC 2.4.2.1), encoded by g.3249.peg.481.
- Deoxyguanosine + phosphate <-> 2-Deoxy-D-ribose 1-phosphate + Guanine in the cytosol. Purine-Nucleoside Phosphorylase (Deoxyguanosine) (EC 2.4.2.1, 2.4.2.4), encoded by g.3249.peg.481.
- Guanine + H2O + H+ -> Ammonium + Xanthine in the cytosol. Guanine Deaminase (EC 3.5.4.3), encoded by g.3249.peg.803 or g.3249.peg.886.
- 5-Phospho-alpha-D-ribose 1-diphosphate + Xanthine -> Diphosphate + Xanthosine 5-phosphate in the cytosol. xanthine phosphoribosyltransferase (EC 2.4.2.22, 2.4.2.8), encoded by 758678.3.1202.peg or 758678.3.340.peg.
- H2O + NAD+ + Xanthine -> H+ + NADH + Urate in the cytosol. Xanthine:NAD+ Oxidoreductase (EC 1.17.1.4), encoded by (g.3249.peg.2809 or g.3249.peg.925 or g.3249.peg.2355) and (g.3249.peg.48 or g.3249.peg.2153 or g.3249.peg.2931) and (g.3249.peg.147 or g.3249.peg.2897 or g.3249.peg.2613 or g.3249.peg.2513).
- Guanosine + phosphate <-> Guanine + alpha-D-Ribose 1-phosphate in the cytosol. Purine-Nucleoside Phosphorylase (Guanosine) (EC 2.4.2.1, 2.4.2.15), encoded by g.3249.peg.481.
- Adenosine + H2O -> Adenine + D-ribose in the cytosol. adenosine hydrolase (EC 3.2.2.8), encoded by g.3249.peg.1714.
- H2O + Ureidoglycine <-> Ammonium + (-)-Ureidoglycolate in the cytosol. Ureidoglycine aminohydrolase (EC 3.5.3.26), encoded by g.3249.peg.3520.